One subsystem of AGORA2 Escherichia coli W, a genome-scale metabolic model of Escherichia coli W, version 2.01: 18 reactions and 8 genes.

1. Hydrolysis of L-alanyl-L-aspartate, EC 3.4.11.23
   L-alanyl-L-aspartate + H2O <=> L-alanine + L-aspartate  (cytosol)
   Genes: WFL_RS00845 or WFL_RS23620 or WFL_RS13460 or WFL_RS05300 or WFL_RS01780 or WFL_RS04525 or WFL_RS14115 or (WFL_RS23980 or WFL_RS04525)

2. Hydrolysis of L-alanyl-L-glutamine, EC 3.4.11.23
   L-alanyl-L-glutamine + H2O <=> L-alanine + L-glutamine  (cytosol)
   Genes: WFL_RS00845 or WFL_RS23620 or WFL_RS13460 or WFL_RS05300 or WFL_RS01780 or WFL_RS04525 or WFL_RS14115 or (WFL_RS23980 or WFL_RS04525)

3. Hydrolysis of L-alanyl-L-glutamate, EC 3.4.11.23
   L-alanyl-L-glutamate + H2O <=> L-alanine + L-glutamate  (cytosol)
   Genes: WFL_RS00845 or WFL_RS23620 or WFL_RS13460 or WFL_RS05300 or WFL_RS01780 or WFL_RS04525 or WFL_RS14115 or (WFL_RS23980 or WFL_RS04525)

4. Hydrolysis of L-alanylglycine, EC 3.4.11.23
   L-alanylglycine + H2O <=> L-alanine + Glycine  (cytosol)
   Genes: WFL_RS00845 or WFL_RS23620 or WFL_RS13460 or WFL_RS05300 or WFL_RS01780 or WFL_RS04525 or WFL_RS14115 or (WFL_RS04525 or WFL_RS23980)

5. Hydrolysis of L-alanyl-L-histidine, EC 3.4.11.23
   L-alanyl-L-histidine + H2O <=> L-alanine + L-histidine  (cytosol)
   Genes: WFL_RS00845 or WFL_RS23620 or WFL_RS13460 or WFL_RS05300 or WFL_RS01780 or WFL_RS04525 or WFL_RS14115 or (WFL_RS23980 or WFL_RS04525)

6. Hydrolysis of L-alanyl-L-leucine, EC 3.4.11.23
   L-alanyl-L-leucine + H2O <=> L-alanine + L-leucine  (cytosol)
   Genes: WFL_RS00845 or WFL_RS23620 or WFL_RS13460 or WFL_RS05300 or WFL_RS01780 or WFL_RS04525 or WFL_RS14115 or (WFL_RS04525 or WFL_RS23980)

7. Hydrolysis of L-alanyl-L-threonine, EC 3.4.11.23
   L-alanyl-L-threonine + H2O <=> L-alanine + L-threonine  (cytosol)
   Genes: WFL_RS00845 or WFL_RS23620 or WFL_RS13460 or WFL_RS05300 or WFL_RS01780 or WFL_RS04525 or WFL_RS14115 or (WFL_RS04525 or WFL_RS23980)

8. Hydrolysis of L-methionyl-L-alanine, EC 3.4.11.23
   H2O + L-methionyl-L-alanine <=> L-alanine + L-methionine  (cytosol)
   Genes: WFL_RS00845 or WFL_RS23620 or WFL_RS13460 or WFL_RS05300 or WFL_RS01780 or WFL_RS04525 or WFL_RS14115 or (WFL_RS23980 or WFL_RS04525)

9. Hydrolysis of Glycyl-L-methionine, EC 3.4.11.23
   Glycyl-L-methionine + H2O <=> Glycine + L-methionine  (cytosol)
   Genes: WFL_RS00845 or WFL_RS23620 or WFL_RS13460 or WFL_RS05300 or WFL_RS01780 or WFL_RS04525 or WFL_RS14115 or (WFL_RS04525 or WFL_RS23980)

10. Hydrolysis of Glycyl-L-asparagine, EC 3.4.11.23
   Glycyl-L-asparagine + H2O <=> L-asparagine + Glycine  (cytosol)
   Genes: WFL_RS00845 or WFL_RS23620 or WFL_RS13460 or WFL_RS05300 or WFL_RS01780 or WFL_RS04525 or WFL_RS14115 or (WFL_RS23980 or WFL_RS04525)

11. Hydrolysis of Glycyl-L-aspartate, EC 3.4.11.23
   Glycyl-L-aspartate + H2O <=> L-aspartate + Glycine  (cytosol)
   Genes: WFL_RS00845 or WFL_RS23620 or WFL_RS13460 or WFL_RS05300 or WFL_RS01780 or WFL_RS04525 or WFL_RS14115 or (WFL_RS23980 or WFL_RS04525)

12. Hydrolysis of Glycyl-L-glutamine, EC 3.4.11.23
   Glycyl-L-glutamine + H2O <=> L-glutamine + Glycine  (cytosol)
   Genes: WFL_RS00845 or WFL_RS23620 or WFL_RS13460 or WFL_RS05300 or WFL_RS01780 or WFL_RS04525 or WFL_RS14115 or (WFL_RS23980 or WFL_RS04525)

13. Hydrolysis of Glycyl-L-glutamate, EC 3.4.11.23
   Glycyl-L-glutamate + H2O <=> L-glutamate + Glycine  (cytosol)
   Genes: WFL_RS00845 or WFL_RS23620 or WFL_RS13460 or WFL_RS05300 or WFL_RS01780 or WFL_RS04525 or WFL_RS14115 or (WFL_RS23980 or WFL_RS04525)

14. Hydrolysis of Glycylleucine, EC 3.4.11.2
   Glycylleucine + H2O <=> Glycine + L-leucine  (cytosol)
   Genes: WFL_RS00845 or WFL_RS23620 or WFL_RS13460 or WFL_RS05300 or WFL_RS01780 or WFL_RS04525 or WFL_RS14115 or (WFL_RS23980 or WFL_RS04525)

15. Hydrolysis of Glycylphenylalanine, EC 3.4.11.2
   Glycylphenylalanine + H2O <=> Glycine + L-phenylalanine  (cytosol)
   Genes: WFL_RS00845 or WFL_RS23620 or WFL_RS13460 or WFL_RS05300 or WFL_RS01780 or WFL_RS04525 or WFL_RS14115 or (WFL_RS23980 or WFL_RS04525)

16. Hydrolysis of Prolylglycine, EC 3.4.13.18
   Glycylproline + H2O <=> Glycine + L-proline  (cytosol)
   Genes: WFL_RS00845 or WFL_RS23620 or WFL_RS13460 or WFL_RS05300 or WFL_RS01780 or WFL_RS04525 or WFL_RS14115 or (WFL_RS23980 or WFL_RS04525)

17. Hydrolysis of Glycyl-L-tyrosine, EC 3.4.11.23
   Glycyl-L-tyrosine + H2O <=> Glycine + L-tyrosine  (cytosol)
   Genes: WFL_RS00845 or WFL_RS23620 or WFL_RS13460 or WFL_RS05300 or WFL_RS01780 or WFL_RS04525 or WFL_RS14115 or (WFL_RS04525 or WFL_RS23980)

18. Gly-Cys aminopeptidase
   Gly-Cys + H2O => L-cysteine + Glycine  (cytosol)
   Genes: WFL_RS00845 or WFL_RS23620 or WFL_RS13460 or WFL_RS05300 or WFL_RS01780 or WFL_RS04525 or WFL_RS14115 or (WFL_RS23980 or WFL_RS04525)

Genes: WFL_RS00845, WFL_RS23620, WFL_RS13460, WFL_RS05300, WFL_RS01780, WFL_RS04525, WFL_RS14115, WFL_RS23980

Subsystem: Peptide metabolism